Phosphatidylserine in Aspergillus niger
Subsystem of all_models_refined (auz107/DS_Lab), a genome-scale metabolic model of Aspergillus niger. It holds 6 reactions.

- 0.022 Dodecanoyl-[acp] + 0.031 Tetradecanoyl-[acp] + 0.022 Tetradecenoyl-[acp] + 0.214 Hexadecanoyl-[acp] + 0.045 Hexadecenoyl-[acp] + 0.016 Hexadecadienoyl-[acp] + 0.045 Heptadecanoyl-[acp] + 0.08 Octadecanoyl-[acp] + 0.2 Octadecenoyl-[acp] + 0.183 Octadecadienoyl-[acp] + 0.081 Octadecatrienoyl-[acp] + 0.061 Eicosanoyl-[acp] + Glycerol 3-phosphate -> Acyl-carrier protein + 1-acyl-sn-glycerol-3-phosphate used for phosphatidylserine. Glycerol-3-phosphate acyltransferase, no gene assigned.
- 0.022 Dodecanoyl-[acp] + 0.031 Tetradecanoyl-[acp] + 0.022 Tetradecenoyl-[acp] + 0.214 Hexadecanoyl-[acp] + 0.045 Hexadecenoyl-[acp] + 0.016 Hexadecadienoyl-[acp] + 0.045 Heptadecanoyl-[acp] + 0.08 Octadecanoyl-[acp] + 0.2 Octadecenoyl-[acp] + 0.183 Octadecadienoyl-[acp] + 0.081 Octadecatrienoyl-[acp] + 0.061 Eicosanoyl-[acp] + 1-acyl-sn-glycerol-3-phosphate used for phosphatidylserine -> Acyl-carrier protein + Phosphatidate used for phosphatidylserine. 1-acylglycerol-3-phosphate acyltransferase, no gene assigned.
- CTP + Phosphatidate used for phosphatidylserine <-> Pyrophosphate + Cdp-diacylglycerol used for phosphatidylserine. Cdp-diacylglycerol synthetase (phosphatidate cytidylyltransferase ), no gene assigned.
- Cdp-diacylglycerol used for phosphatidylserine + L-Serine <-> CMP + Phosphatidylserine. Phosphatidylserine synthase, no gene assigned.
- 0.022 Dodecanoyl-[acp] + 0.031 Tetradecanoyl-[acp] + 0.022 Tetradecenoyl-[acp] + 0.214 Hexadecanoyl-[acp] + 0.045 Hexadecenoyl-[acp] + 0.016 Hexadecadienoyl-[acp] + 0.045 Heptadecanoyl-[acp] + 0.08 Octadecanoyl-[acp] + 0.2 Octadecenoyl-[acp] + 0.183 Octadecadienoyl-[acp] + 0.081 Octadecatrienoyl-[acp] + 0.061 Eicosanoyl-[acp] + Glycerone phosphate -> Acyl-carrier protein + 1-acyl-sn-glycerone phosphate used for phosphatidylserine. Glycerol-3-phosphate acyltransferase, no gene assigned.
- NADPH + 1-acyl-sn-glycerone phosphate used for phosphatidylserine -> NADP(+) + 1-acyl-sn-glycerol-3-phosphate used for phosphatidylserine. Acyldihydroxyacetonephosphate reductase/ acylglycerone-phosphate reductase, no gene assigned.